Pentose and glucuronate interconversions - Pseudomonas sp. RU47
KEGG pathway psru00040
Organism: Pseudomonas sp. RU47 (Prokaryotes > Bacteria > other Gammaproteobacteria > Pseudomonas)
Projected from a reference pathway through KEGG orthologs, so not all of it need apply to this organism.
Only part of this genome's gene assignments is listed here.
Class: Metabolism > Carbohydrate metabolism

Reactions
  D-Xylulose <=> D-Xylulose 5-phosphate. ATP + D-Xylulose <=> ADP + D-Xylulose 5-phosphate (R01639, EC 2.7.1.17). Catalysed by xylulokinase: xylB (CCX46_13555).
  D-Glucose 1-phosphate => UDP-glucose. UTP + D-Glucose 1-phosphate <=> Diphosphate + UDP-glucose (R00289, EC 2.7.7.9). Catalysed by UTP--glucose-1-phosphate uridylyltransferase: galU (CCX46_13245), galU (CCX46_20070).
  D-Xylose <=> D-Xylulose (R01432, EC 5.3.1.5). Catalysed by xylose isomerase: xylA (CCX46_14830).
